Valine, leucine and isoleucine degradation in an organism or community that the file does not name
Subsystem of SRR9220238.asm1 (Gibbons-Lab/2021_microbiome_course_data), a genome-scale metabolic model of an organism or community that the file does not name. It holds 6 reactions and 3 genes.
The model file names no subsystems; reactions are grouped by the subsystem or pathway that their identifiers have in BiGG, VMH, KEGG or MetaCyc, so a group may be only a fragment of its pathway.

1. 3-hydroxyacyl-CoA dehydratase (3-hydroxyisobutyryl-CoA) (mitochondria), EC 4.2.1.17
   2-Methylprop-2-enoyl-CoA + H2O => (S)-3-Hydroxyisobutyryl-CoA  (cytosol)

2. Methylcrotonoyl-CoA carboxylase, EC 6.4.1.4
   3-Methylbut-2-enoyl-CoA + ATP + Bicarbonate => 3-Methylglutaconyl-CoA + ADP + H+ + Phosphate  (cytosol)
   Genes: k141_23_193 and k141_23_194

3. Methylglutaconyl-CoA hydratase, EC 4.2.1.18
   3-Methylglutaconyl-CoA + H2O <=> Hydroxymethylglutaryl CoA  (cytosol)

4. 2-oxoisovalerate dehydrogenase (acylating; 4-methyl-2-oxopentaoate), EC 1.2.1.25
   4-Methyl-2-oxopentanoate + CoA + NAD+ <=> CO2 + Isovaleryl-CoA + NADH  (cytosol)
   Genes: k141_22_533

5. 2-oxoisovalerate dehydrogenase (acylating; 3-methyl-2-oxobutanoate), EC 1.2.1.25
   3-Methyl-2-oxobutanoate + CoA + NAD+ => CO2 + Isobutyryl-CoA + NADH  (cytosol)
   Genes: k141_22_533

6. 2-oxoisovalerate dehydrogenase (acylating; 3-methyl-2-oxopentanoate), EC 1.2.1.25
   (S)-3-Methyl-2-oxopentanoate + CoA + NAD+ => 2-Methylbutanoyl-CoA + CO2 + NADH  (cytosol)
   Genes: k141_22_533